Biosynthesis of nucleotide sugars - Pseudodesulfovibrio aespoeensis
KEGG pathway das01250
Organism: Pseudodesulfovibrio aespoeensis (Prokaryotes > Bacteria > Thermodesulfobacteriota > Pseudodesulfovibrio)
The steps and any description are KEGG's general ones. This genome's genes are matched to them by orthology.
Class: Pathway map

UDP-MurNAc biosynthesis, Fru-6P => UDP-MurNAc (module M00995, complete in this genome):
1. D-Fructose 6-phosphate => D-Glucosamine 6-phosphate. L-Glutamine + D-Fructose 6-phosphate <=> L-Glutamate + D-Glucosamine 6-phosphate (R00768, EC 2.6.1.16). Catalysed by glutamine---fructose-6-phosphate transaminase (isomerizing): Daes_2524.
2. D-Glucosamine 6-phosphate => alpha-D-Glucosamine 1-phosphate. alpha-D-Glucosamine 1-phosphate <=> D-Glucosamine 6-phosphate (R02060, EC 5.4.2.10). Catalysed by phosphoglucosamine mutase: Daes_1259.
3. alpha-D-Glucosamine 1-phosphate => N-Acetyl-alpha-D-glucosamine 1-phosphate. Acetyl-CoA + alpha-D-Glucosamine 1-phosphate <=> CoA + N-Acetyl-alpha-D-glucosamine 1-phosphate (R05332, EC 2.3.1.157). Catalysed by bifunctional UDP-N-acetylglucosamine pyrophosphorylase / glucosamine-1-phosphate N-acetyltransferase: Daes_3107.
4. N-Acetyl-alpha-D-glucosamine 1-phosphate => UDP-N-acetyl-alpha-D-glucosamine. UTP + N-Acetyl-alpha-D-glucosamine 1-phosphate <=> Diphosphate + UDP-N-acetyl-alpha-D-glucosamine (R00416, EC 2.7.7.23). Catalysed by bifunctional UDP-N-acetylglucosamine pyrophosphorylase / glucosamine-1-phosphate N-acetyltransferase: Daes_3107.
5. UDP-N-acetyl-alpha-D-glucosamine => UDP-N-acetyl-3-(1-carboxyvinyl)-D-glucosamine. Phosphoenolpyruvate + UDP-N-acetyl-alpha-D-glucosamine <=> UDP-N-acetyl-3-(1-carboxyvinyl)-D-glucosamine + Orthophosphate (R00660, EC 2.5.1.7). Catalysed by UDP-N-acetylglucosamine 1-carboxyvinyltransferase: Daes_1157.
6. UDP-N-acetyl-3-(1-carboxyvinyl)-D-glucosamine => UDP-N-acetylmuramate. UDP-N-acetylmuramate + NAD+ <=> UDP-N-acetyl-3-(1-carboxyvinyl)-D-glucosamine + NADH + H+ (R03191, EC 1.3.1.98). Catalysed by UDP-N-acetylmuramate dehydrogenase: Daes_2782. Alternatively: UDP-N-acetylmuramate + NADP+ <=> UDP-N-acetyl-3-(1-carboxyvinyl)-D-glucosamine + NADPH + H+ (R03192, EC 1.3.1.98). Catalysed by UDP-N-acetylmuramate dehydrogenase: Daes_2782.

ADP-LDmanHep biosynthesis, sedoheptulose-7P => ADP-LDmanHep (module M00064, complete in this genome):
1. Sedoheptulose 7-phosphate <=> D-glycero-beta-D-manno-Heptose 7-phosphate (R05645, EC 5.3.1.28). Catalysed by D-sedoheptulose 7-phosphate isomerase: Daes_0999, Daes_1975.
2. D-glycero-beta-D-manno-Heptose 7-phosphate => D-glycero-beta-D-manno-Heptose 1,7-bisphosphate. ATP + D-glycero-beta-D-manno-Heptose 7-phosphate <=> ADP + D-glycero-beta-D-manno-Heptose 1,7-bisphosphate (R05646, EC 2.7.1.167). Catalysed by D-glycero-beta-D-manno-heptose-7-phosphate kinase: Daes_0004.
3. D-glycero-beta-D-manno-Heptose 1,7-bisphosphate => D-glycero-beta-D-manno-Heptose 1-phosphate. D-glycero-beta-D-manno-Heptose 1,7-bisphosphate + H2O <=> D-glycero-beta-D-manno-Heptose 1-phosphate + Orthophosphate (R05647, EC 3.1.3.82). Catalysed by D-glycero-D-manno-heptose 1,7-bisphosphate phosphatase: Daes_2283.
4. D-glycero-beta-D-manno-Heptose 1-phosphate => ADP-D-glycero-beta-D-manno-heptose. ATP + D-glycero-beta-D-manno-Heptose 1-phosphate <=> Diphosphate + ADP-D-glycero-beta-D-manno-heptose (R05644, EC 2.7.7.70). Catalysed by D-glycero-beta-D-manno-heptose 1-phosphate adenylyltransferase: Daes_3075.
5. ADP-D-glycero-beta-D-manno-heptose <=> ADP-L-glycero-beta-D-manno-heptose (R05176, EC 5.1.3.20). Catalysed by ADP-L-glycero-D-manno-heptose 6-epimerase: Daes_0814.

CMP-KDO biosynthesis, ribulose-5P => CMP-KDO (module M00063, complete in this genome):
1. D-Ribulose 5-phosphate => D-Arabinose 5-phosphate. D-Arabinose 5-phosphate <=> D-Ribulose 5-phosphate (R01530, EC 5.3.1.13). Catalysed by arabinose-5-phosphate isomerase: Daes_1206.
2. D-Arabinose 5-phosphate => 3-Deoxy-D-manno-octulosonate 8-phosphate. 3-Deoxy-D-manno-octulosonate 8-phosphate + Orthophosphate <=> Phosphoenolpyruvate + D-Arabinose 5-phosphate + H2O (R03254, EC 2.5.1.55). Catalysed by 2-dehydro-3-deoxyphosphooctonate aldolase (KDO 8-P synthase): Daes_1470.
3. 3-Deoxy-D-manno-octulosonate 8-phosphate => 3-Deoxy-D-manno-octulosonate. 3-Deoxy-D-manno-octulosonate 8-phosphate + H2O <=> 3-Deoxy-D-manno-octulosonate + Orthophosphate (R03350, EC 3.1.3.45). Catalysed by 3-deoxy-D-manno-octulosonate 8-phosphate phosphatase (KDO 8-P phosphatase): Daes_1471.
4. 3-Deoxy-D-manno-octulosonate => CMP-3-deoxy-D-manno-octulosonate. CTP + 3-Deoxy-D-manno-octulosonate <=> Diphosphate + CMP-3-deoxy-D-manno-octulosonate (R03351, EC 2.7.7.38). Catalysed by 3-deoxy-manno-octulosonate cytidylyltransferase (CMP-KDO synthetase): Daes_2278.

dTDP-L-Rha biosynthesis, Glc-1P => dTDP-L-Rha (module M00793, complete in this genome):
1. D-Glucose 1-phosphate => dTDP-glucose. dTTP + D-Glucose 1-phosphate <=> Diphosphate + dTDP-glucose (R02328, EC 2.7.7.24). Catalysed by glucose-1-phosphate thymidylyltransferase: Daes_1930.
2. dTDP-glucose => dTDP-4-oxo-6-deoxy-D-glucose. dTDP-glucose <=> dTDP-4-oxo-6-deoxy-D-glucose + H2O (R06513, EC 4.2.1.46). Catalysed by dTDP-glucose 4,6-dehydratase: Daes_1318.
3. dTDP-4-oxo-6-deoxy-D-glucose <=> dTDP-4-dehydro-beta-L-rhamnose (R06514, EC 5.1.3.13). Catalysed by dTDP-4-dehydrorhamnose 3,5-epimerase: Daes_2107, Daes_3270.
4. dTDP-4-dehydro-beta-L-rhamnose => dTDP-L-rhamnose. dTDP-L-rhamnose + NADP+ <=> dTDP-4-dehydro-beta-L-rhamnose + NADPH + H+ (R02777, EC 1.1.1.133). Catalysed by dTDP-4-dehydrorhamnose reductase: Daes_1317.

GDP-DDmanHep biosynthesis, sedoheptulose-7P => GDP-DDmanHep (module M01028, complete in this genome):
1. Sedoheptulose 7-phosphate <=> D-glycero-alpha-D-manno-Heptose 7-phosphate (R09769, EC 5.3.1.28). Catalysed by D-sedoheptulose 7-phosphate isomerase: Daes_0999, Daes_1975.
2. D-glycero-alpha-D-manno-Heptose 7-phosphate => D-glycero-alpha-D-manno-Heptose 1,7-bisphosphate. D-glycero-alpha-D-manno-Heptose 7-phosphate + ATP <=> D-glycero-alpha-D-manno-Heptose 1,7-bisphosphate + ADP (R09770, EC 2.7.1.168). Catalysed by D-glycero-alpha-D-manno-heptose-7-phosphate kinase: Daes_0075.
3. D-glycero-alpha-D-manno-Heptose 1,7-bisphosphate => D-glycero-alpha-D-manno-Heptose 1-phosphate. D-glycero-alpha-D-manno-Heptose 1,7-bisphosphate + H2O <=> D-glycero-alpha-D-manno-Heptose 1-phosphate + Orthophosphate (R09771, EC 3.1.3.83). Catalysed by D-glycero-D-manno-heptose 1,7-bisphosphate phosphatase: Daes_2283.
4. D-glycero-alpha-D-manno-Heptose 1-phosphate => GDP-D-glycero-alpha-D-manno-heptose. D-glycero-alpha-D-manno-Heptose 1-phosphate + GTP <=> GDP-D-glycero-alpha-D-manno-heptose + Diphosphate (R09772, EC 2.7.7.71). Catalysed by D-glycero-alpha-D-manno-heptose 1-phosphate guanylyltransferase: Daes_0074.

UDP-Glc biosynthesis, Glc => UDP-Glc (module M00549, complete in this genome):
1. alpha-D-Glucose => alpha-D-Glucose 6-phosphate. ATP + alpha-D-Glucose <=> ADP + alpha-D-Glucose 6-phosphate (R01786, EC 2.7.1.2). Catalysed by glucokinase: Daes_1428.
2. alpha-D-Glucose 6-phosphate => D-Glucose 1-phosphate. D-Glucose 1-phosphate <=> alpha-D-Glucose 6-phosphate (R00959, EC 5.4.2.2). Catalysed by phosphoglucomutase: Daes_0973; phosphomannomutase / phosphoglucomutase: Daes_0189.
3. D-Glucose 1-phosphate => UDP-glucose. UTP + D-Glucose 1-phosphate <=> Diphosphate + UDP-glucose (R00289, EC 2.7.7.9). Catalysed by UTP--glucose-1-phosphate uridylyltransferase: Daes_1260.

UDP-Xyl/L-Ara biosynthesis, UDP-Glc => UDP-Xyl => UDP-L-Ala (module M00997, complete in this genome):
1. UDP-glucose => UDP-glucuronate. UDP-glucose + H2O + 2 NAD+ <=> UDP-glucuronate + 2 NADH + 2 H+ (R00286, EC 1.1.1.22). Catalysed by UDPglucose 6-dehydrogenase: Daes_1737.
2. UDP-glucuronate => UDP-D-xylose. UDP-glucuronate <=> UDP-D-xylose + CO2 (R01384, EC 4.1.1.35). Catalysed by UDP-glucuronate decarboxylase: Daes_1284.
3. UDP-D-xylose <=> UDP-L-arabinose. UDP-L-arabinose <=> UDP-D-xylose (R01473, EC 5.1.3.5). Catalysed by UDP-arabinose 4-epimerase: Daes_0107.

GDP-Man biosynthesis, Fru-6P => GDP-Man (module M01000, complete in this genome):
1. D-Fructose 6-phosphate <=> D-Mannose 6-phosphate. D-Mannose 6-phosphate <=> D-Fructose 6-phosphate (R00772, EC 5.3.1.8). Catalysed by mannose-1-phosphate guanylyltransferase / mannose-6-phosphate isomerase: Daes_2106.
2. D-Mannose 6-phosphate <=> D-Mannose 1-phosphate (R01818, EC 5.4.2.8). Catalysed by phosphomannomutase / phosphoglucomutase: Daes_0189.
3. D-Mannose 1-phosphate => GDP-mannose. GTP + D-Mannose 1-phosphate <=> Diphosphate + GDP-mannose (R00885, EC 2.7.7.13). Catalysed by mannose-1-phosphate guanylyltransferase / mannose-6-phosphate isomerase: Daes_2106.

UDP-Galf biosynthesis, UDP-Glc => UDP-Galf (module M01004, complete in this genome):
1. UDP-glucose <=> UDP-alpha-D-galactose (R00291, EC 5.1.3.2). Catalysed by UDP-glucose 4-epimerase: Daes_0103.
2. UDP-alpha-D-galactose <=> UDP-alpha-D-galactofuranose (R00505, EC 5.4.99.9). Catalysed by UDP-galactopyranose mutase: Daes_0227.

CDP-Abe biosynthesis, Glc-1P => CDP-Abe (module M01030, partly present):
1. D-Glucose 1-phosphate => CDP-glucose. CTP + D-Glucose 1-phosphate <=> Diphosphate + CDP-glucose (R00956, EC 2.7.7.33). Catalysed by glucose-1-phosphate cytidylyltransferase: Daes_3272.
2. CDP-glucose => CDP-4-dehydro-6-deoxy-D-glucose. CDP-glucose <=> CDP-4-dehydro-6-deoxy-D-glucose + H2O (R02426, EC 4.2.1.45). Catalysed by CDP-glucose 4,6-dehydratase: Daes_3271.
3. CDP-4-dehydro-6-deoxy-D-glucose => CDP-4-dehydro-3,6-dideoxy-D-glucose. CDP-4-dehydro-3,6-dideoxy-D-glucose + NAD+ + H2O <=> CDP-4-dehydro-6-deoxy-D-glucose + NADH + H+ (R03391, EC 1.17.1.1). Catalysed by CDP-4-dehydro-6-deoxyglucose reductase, E1: Daes_0079. Alternatively: CDP-4-dehydro-3,6-dideoxy-D-glucose + NADP+ + H2O <=> CDP-4-dehydro-6-deoxy-D-glucose + NADPH + H+ (R03392, EC 1.17.1.1). Catalysed by CDP-4-dehydro-6-deoxyglucose reductase, E1: Daes_0079.
4. CDP-4-dehydro-3,6-dideoxy-D-glucose => CDP-abequose. Reaction R08711. No gene is listed for this step.

UDP-GalNAcA biosynthesis, UDP-GlcNAc => UDP-GalNAcA (module M01036, partly present):
1. UDP-N-acetyl-alpha-D-glucosamine => UDP-N-acetyl-2-amino-2-deoxy-D-glucuronate. UDP-N-acetyl-alpha-D-glucosamine + 2 NAD+ + H2O <=> UDP-N-acetyl-2-amino-2-deoxy-D-glucuronate + 2 NADH + 2 H+ (R00421, EC 1.1.1.136). Catalysed by UDP-N-acetyl-D-glucosamine/UDP-N-acetyl-D-galactosamine dehydrogenase: Daes_0799.
2. UDP-N-acetyl-2-amino-2-deoxy-D-glucuronate <=> UDP-N-acetyl-D-galactosaminuronic acid. Reaction R08706. No gene is listed for this step.
3. From the substrate of step 1: UDP-N-acetyl-alpha-D-glucosamine <=> UDP-N-acetyl-D-galactosamine. Reaction R00418. No gene is listed for this step.
4. UDP-N-acetyl-D-galactosamine => UDP-N-acetyl-D-galactosaminuronic acid. UDP-N-acetyl-D-galactosamine + 2 NAD+ + H2O <=> UDP-N-acetyl-D-galactosaminuronic acid + 2 NADH + 2 H+ (R06894, EC 1.1.1.-). Catalysed by UDP-N-acetyl-D-glucosamine/UDP-N-acetyl-D-galactosamine dehydrogenase: Daes_0799.

Further reactions:
* UDP-2-acetamido-2-deoxy-alpha-D-ribo-hex-3-uluronate => UDP-2-acetamido-3-amino-2,3-dideoxy-alpha-D-glucuronate. UDP-2-acetamido-2-deoxy-alpha-D-ribo-hex-3-uluronate + L-Glutamate <=> UDP-2-acetamido-3-amino-2,3-dideoxy-alpha-D-glucuronate + 2-Oxoglutarate (R10141, EC 2.6.1.98). Catalysed by UDP-2-acetamido-2-deoxy-ribo-hexuluronate aminotransferase: Daes_2980.
* GDP-4-dehydro-6-deoxy-D-mannose => GDP-L-fucose. GDP-L-fucose + NADP+ <=> GDP-4-dehydro-6-deoxy-D-mannose + NADPH + H+ (R05692, EC 1.1.1.271). Catalysed by GDP-L-fucose synthase: Daes_0078.
* UDP-glucuronate <=> UDP-D-galacturonate (R01385, EC 5.1.3.6). Catalysed by UDP-glucuronate 4-epimerase: Daes_3345.
* alpha-D-Glucose 6-phosphate <=> D-Fructose 6-phosphate (R13199, EC 5.3.1.9). Catalysed by glucose-6-phosphate isomerase: Daes_0284.

Modules complete in this genome:
* CMP-KDO biosynthesis, ribulose-5P => CMP-KDO (M00063)
* ADP-LDmanHep biosynthesis, sedoheptulose-7P => ADP-LDmanHep (M00064)
* UDP-Glc biosynthesis, Glc => UDP-Glc (M00549)
* dTDP-L-Rha biosynthesis, Glc-1P => dTDP-L-Rha (M00793)
* UDP-GlcNAc biosynthesis, prokaryotes, Fru-6P => UDP-GlcNAc (M00909)
* UDP-MurNAc biosynthesis, Fru-6P => UDP-MurNAc (M00995)
* GDP-DDmanHep biosynthesis, sedoheptulose-7P => GDP-DDmanHep (M01028)
* UDP-Xyl/L-Ara biosynthesis, UDP-Glc => UDP-Xyl => UDP-L-Ala (M00997)
* UDP-GlcA/GalA biosynthesis, UDP-Glc => UDP-GlcA => UDP-GalA (M00999)
* UDP-Galf biosynthesis, UDP-Glc => UDP-Galf (M01004)
* GDP-Man biosynthesis, Fru-6P => GDP-Man (M01000)
